One subsystem of Path2Models BMID000000142729, a genome-scale metabolic model of Mycobacterium canettii CIPT 140070008: 1 reaction and 1 gene.
The model assigns no subsystems; reactions are grouped by the KEGG pathway of their KEGG reaction, so a group may be only a fragment of its pathway. Arrows are two-way because the pipeline did not curate directions.

1. (1S,2R)-1-C-(indol-3-yl)glycerol 3-phosphate D-glyceraldehyde-3-phosphate-lyase, EC 4.1.2.8, 4.2.1.20
   indole + D-glyceraldehyde 3-phosphate <-> (1S,2R)-1-C-(indol-3-yl)glycerol 3-phosphate(2-)  (intracellular)
   Genes: BN43_30728

Subsystem: Benzoxazinoid biosynthesis